One subsystem of salu_target_model_sco (kaist-sbml/gem), a genome-scale metabolic model of an organism or community that the file does not name: 44 reactions and 128 genes.

reaction | equation | compartment | EC | gene rule | PMID
arsenate reductase | arsenate + 2 mycothiol (reduced) => mycothiol (oxidized - dimer) + arsenite + H2O | cytoplasm | 1.20.4.1 | DC74_3143 | -
calcium (Ca+2) transport in/out via proton antiport | Calcium [cytoplasm] + H+ [extracellular] <=> Calcium [extracellular] + H+ [cytoplasm] | several | - | DC74_6449 | -
Cadmium (Cd+2) ABC transporter | H2O [cytoplasm] + ATP [cytoplasm] + Cadmium [cytoplasm] => H+ [cytoplasm] + ADP [cytoplasm] + Phosphate [cytoplasm] + Cadmium [extracellular] | several | - | DC74_1468 or DC74_5406 or DC74_6692 or DC74_1375 | -
cadmium (Cd+2) transport in/out via proton antiport | Cadmium [cytoplasm] + H+ [extracellular] <=> H+ [cytoplasm] + Cadmium [extracellular] | several | - | DC74_3455 or DC74_3455 | -
chloride transport out via proton antiport (2:1) | H+ [cytoplasm] + 2 Chloride [extracellular] => 2 Chloride [cytoplasm] + H+ [extracellular] | several | - | SCO5964 or DC74_7239 or DC74_7963 | -
ferricoelichelin transport via ABC system | H2O [cytoplasm] + ATP [cytoplasm] + Ferricoelichelin [extracellular] => Ferricoelichelin [cytoplasm] + ADP [cytoplasm] + H+ [cytoplasm] + Phosphate [cytoplasm] | several | - | (SCO0494 and DC74_1051 and DC74_7538 and DC74_4812 and DC74_4703 and DC74_2277 and DC74_7541 and DC74_4813 and DC74_2278 and DC74_1052 and DC74_1264 and DC74_4814 and DC74_2279 and DC74_7537) or (DC74_1052 and DC74_4813 and DC74_4704 and DC74_4814 and DC74_2278 and DC74_7537 and SCO7399 and DC74_1051 and DC74_4812 and DC74_4703 and DC74_2277 and DC74_7541) | -
coelichelin secretion | H+ [extracellular] + Coelichelin (unloaded) [cytoplasm] => H+ [cytoplasm] + Coelichelin (unloaded) [extracellular] | several | - | DC74_8185 and DC74_7589 and DC74_4276 and DC74_1414 and DC74_1415 and DC74_6555 and DC74_7909 and DC74_1551 and DC74_7589 and DC74_3234 and DC74_5573 and DC74_6938 and DC74_2055 and DC74_4715 and DC74_4716 and DC74_2050 and DC74_7908 and DC74_4453 and DC74_8005 and DC74_5572 and DC74_6947 | -
iron (III) transport via ABC system | ATP [cytoplasm] + Fe3+ [extracellular] + H2O [cytoplasm] => H+ [cytoplasm] + ADP [cytoplasm] + Fe3+ [cytoplasm] + Phosphate [cytoplasm] | several | 3.6.3.30 | DC74_6292 and DC74_4573 and DC74_5749 and DC74_5199 and DC74_4115 and DC74_6915 and DC74_959 and DC74_3308 and DC74_3295 and DC74_5261 and DC74_502 and DC74_1840 and DC74_5768 and DC74_5202 and DC74_4748 and DC74_1352 and DC74_2093 and DC74_7516 and DC74_5421 and DC74_6576 and DC74_2013 and DC74_1686 and DC74_5321 and DC74_5867 and DC74_7828 and DC74_3372 and DC74_3533 and DC74_5260 and DC74_5009 and DC74_2229 and SCO5924 and SCO5925 | -
ferrioxamine B transport via ABC system | H2O [cytoplasm] + ATP [cytoplasm] + Ferrioxamine B [extracellular] => H+ [cytoplasm] + Phosphate [cytoplasm] + ADP [cytoplasm] + Ferrioxamine B [cytoplasm] | several | - | (DC74_1052 and DC74_4813 and DC74_4704 and DC74_4814 and DC74_2278 and DC74_7537 and SCO7399 and DC74_1051 and DC74_4812 and DC74_4703 and DC74_2277 and DC74_7541) or DC74_2280 | -
ferrioxamine E transport via ABC system | H2O [cytoplasm] + Ferrioxamine E [extracellular] + ATP [cytoplasm] => H+ [cytoplasm] + ADP [cytoplasm] + Phosphate [cytoplasm] + Ferrioxamine E [cytoplasm] | several | - | DC74_2280 | -
magnesium (+2) transport in via diffusion | magnesium [extracellular] => magnesium [cytoplasm] | several | - | DC74_2147 or DC74_5301 or DC74_5409 | -
Magnesium (Mg+2) ABC transporter  (uptake) | H2O [cytoplasm] + magnesium [extracellular] + ATP [cytoplasm] => H+ [cytoplasm] + ADP [cytoplasm] + magnesium [cytoplasm] + Phosphate [cytoplasm] | several | - | DC74_6365 or DC74_4831 or DC74_7493 | -
manganese (Mn+2) transport out via proton antiport | H+ [extracellular] + Mn2+ [cytoplasm] => Mn2+ [extracellular] + H+ [cytoplasm] | several | - | DC74_3455 or DC74_3455 | -
molybdate transport via ABC system | H2O [cytoplasm] + Molybdate [extracellular] + ATP [cytoplasm] => H+ [cytoplasm] + ADP [cytoplasm] + Molybdate [cytoplasm] + Phosphate [cytoplasm] | several | 3.6.3.29 | DC74_1507 and DC74_1506 and DC74_4573 and DC74_5749 and DC74_5357 and DC74_5199 and DC74_4115 and DC74_6915 and DC74_959 and DC74_3308 and DC74_1840 and DC74_5768 and DC74_5202 and DC74_4748 and DC74_1352 and DC74_2093 and DC74_1506 and DC74_5421 and DC74_1686 and DC74_5867 and DC74_7828 and DC74_3372 and DC74_3533 and DC74_5009 and DC74_2229 | -
sodium transport out via proton antiport | Sodium [cytoplasm] + H+ [extracellular] => H+ [cytoplasm] + Sodium [extracellular] | several | - | DC74_6449 | -
sodium proton antiporter (H:NA is 2) | Sodium [cytoplasm] + 2 H+ [extracellular] => 2 H+ [cytoplasm] + Sodium [extracellular] | several | - | DC74_4492 or DC74_4492 | -
ammonia reversible transport | Ammonium [extracellular] <=> Ammonium [cytoplasm] | several | - | DC74_5718 | -
NO transport (diffusion) | Nitric oxide [extracellular] <=> Nitric oxide [cytoplasm] | several | - | none (spontaneous) | -
o2 transport via diffusion | O2 [extracellular] <=> O2 [cytoplasm] | several | - | none (spontaneous) | -
phosphate reversible transport via symport | Phosphate [extracellular] + H+ [extracellular] <=> Phosphate [cytoplasm] + H+ [cytoplasm] | several | - | DC74_2352 or DC74_4663 | -
phosphate transport via ABC system (uptake) | H2O [cytoplasm] + Phosphate [extracellular] + ATP [cytoplasm] => H+ [cytoplasm] + ADP [cytoplasm] + 2 Phosphate [cytoplasm] | several | - | (DC74_1840 and DC74_5421 and DC74_5867 and DC74_3372 and DC74_4664 and DC74_2229 and DC74_4665 and DC74_4666 and DC74_4667) or SCO2428 or (DC74_4664 and SCO6815 and SCO6816) | -
sulfate transport in via proton symport | Sulfate [extracellular] + H+ [extracellular] => H+ [cytoplasm] + Sulfate [cytoplasm] | several | - | DC74_1277 | -
sulfate transport via ABC system | H2O [cytoplasm] + ATP [cytoplasm] + Sulfate [extracellular] => H+ [cytoplasm] + ADP [cytoplasm] + Phosphate [cytoplasm] + Sulfate [cytoplasm] | several | 3.6.3.25 | DC74_1507 and DC74_1506 and DC74_4573 and DC74_5749 and DC74_5357 and DC74_5199 and DC74_4115 and DC74_6915 and DC74_959 and DC74_3308 and DC74_1840 and DC74_5768 and DC74_5202 and DC74_4748 and DC74_1352 and DC74_2093 and DC74_1506 and DC74_5421 and DC74_1686 and DC74_5867 and DC74_7828 and DC74_3372 and DC74_3533 and DC74_5009 and DC74_2229 | -
tungstate transport via ABC system | H2O [cytoplasm] + ATP [cytoplasm] + tungstate [extracellular] => H+ [cytoplasm] + ADP [cytoplasm] + tungstate [cytoplasm] + Phosphate [cytoplasm] | several | - | DC74_1507 and DC74_1506 and DC74_4573 and DC74_5749 and DC74_5357 and DC74_5199 and DC74_4115 and DC74_6915 and DC74_959 and DC74_3308 and DC74_1840 and DC74_5768 and DC74_5202 and DC74_4748 and DC74_1352 and DC74_2093 and DC74_1506 and DC74_5421 and DC74_1686 and DC74_5867 and DC74_7828 and DC74_3372 and DC74_3533 and DC74_5009 and DC74_2229 | -
cobalt transport in via permease (no H+) | Co2+ [extracellular] => Co2+ [cytoplasm] | several | - | DC74_2147 or DC74_5301 or DC74_5409 | -
cobalt (Co+2) transport out via proton antiport | Co2+ [cytoplasm] + H+ [extracellular] => H+ [cytoplasm] + Co2+ [extracellular] | several | - | DC74_3455 or DC74_3455 | -
Copper (Cu +1) ABC transporter | H2O [cytoplasm] + ATP [cytoplasm] + Cu+ [cytoplasm] => H+ [cytoplasm] + ADP [cytoplasm] + Cu+ [extracellular] + Phosphate [cytoplasm] | several | - | DC74_1468 or DC74_375 or DC74_5943 or DC74_5406 or DC74_6692 or DC74_1375 | -
copper transport in via proton antiport | H+ [cytoplasm] + Cu+ [extracellular] => H+ [extracellular] + Cu+ [cytoplasm] | several | - | - | -
Cuprous Oxidase (Cu+1) | 4 Cu+ + O2 + 4 H+ => 2 H2O + 4 Cu2+ | cytoplasm | - | SCO3439 and SCO3440 and SCO6712 | -
Copper (Cu+2) ABC transporter | H2O [cytoplasm] + ATP [cytoplasm] + Cu2+ [cytoplasm] => H+ [cytoplasm] + ADP [cytoplasm] + Cu2+ [extracellular] + Phosphate [cytoplasm] | several | - | DC74_1468 or DC74_5406 or DC74_6692 or DC74_1375 | -
copper transport in via permease (no H+) | Cu2+ [extracellular] => Cu2+ [cytoplasm] | several | - | - | -
iron (II) transport in via proton symport | Fe2+ [extracellular] + H+ [extracellular] => H+ [cytoplasm] + Fe2+ [cytoplasm] | several | - | SCO4993 | -
iron (Fe+2) transport out via proton antiport | H+ [extracellular] + Fe2+ [cytoplasm] => H+ [cytoplasm] + Fe2+ [extracellular] | several | - | DC74_3455 or DC74_3455 | -
ferroxidase | 4 Fe2+ + O2 + 4 H+ => 4 Fe3+ + 2 H2O | cytoplasm | 1.16.3.1 | SCO3439 and SCO3440 and SCO6712 | -
Potassium ABC transporter | potassium [extracellular] + ATP [cytoplasm] + H2O [cytoplasm] => potassium [cytoplasm] + ADP [cytoplasm] + H+ [cytoplasm] + Phosphate [cytoplasm] | several | 3.6.3.10, 3.6.3.12 | DC74_376 and DC74_5944 and DC74_375 and DC74_5943 and DC74_828 and DC74_6692 and DC74_1375 and DC74_5942 and DC74_374 | -
potassium transport out via proton antiport | potassium [cytoplasm] + H+ [extracellular] => H+ [cytoplasm] + potassium [extracellular] | several | - | DC74_6449 | -
potassium transport in via proton symport | potassium [extracellular] + H+ [extracellular] => potassium [cytoplasm] + H+ [cytoplasm] | several | - | DC74_4153 | -
nickel (+2) transport in via permease (no H+) | nickel [extracellular] => nickel [cytoplasm] | several | - | DC74_2147 or DC74_5301 or DC74_5409 | -
nickle (Ni+2) transport out via proton antiport | nickel [cytoplasm] + H+ [extracellular] => H+ [cytoplasm] + nickel [extracellular] | several | - | DC74_3455 or DC74_3455 | -
nickel transport via ABC system (uptake) | H2O [cytoplasm] + ATP [cytoplasm] + nickel [extracellular] => H+ [cytoplasm] + ADP [cytoplasm] + Phosphate [cytoplasm] + nickel [cytoplasm] | several | - | (DC74_6893 and DC74_6894 and DC74_6895 and DC74_7864 and DC74_6896 and DC74_5262 and DC74_5605 and DC74_7863 and DC74_5604 and DC74_5260 and DC74_5259) or DC74_6365 or DC74_4831 or DC74_7493 | -
nitrite transport in via proton symport, reversible | H+ [extracellular] + Nitrite [extracellular] <=> H+ [cytoplasm] + Nitrite [cytoplasm] | several | - | DC74_3397 | -
nitrate transport in via nitrite antiport | Nitrate [extracellular] + Nitrite [cytoplasm] => Nitrite [extracellular] + Nitrate [cytoplasm] | several | - | DC74_3397 | -
zinc (Zn+2) transport out via proton antiport | Zinc [cytoplasm] + H+ [extracellular] => H+ [cytoplasm] + Zinc [extracellular] | several | - | DC74_3455 or DC74_3455 | -
zinc (Zn+2) transport via ABC system | H2O [cytoplasm] + ATP [cytoplasm] + Zinc [extracellular] => H+ [cytoplasm] + ADP [cytoplasm] + Phosphate [cytoplasm] + Zinc [cytoplasm] | several | 3.6.3.5 | (SCO0473 and SCO0475 and DC74_2277 and DC74_7541) or (DC74_3044 and DC74_1051 and DC74_3045 and DC74_3046) | -

Subsystem: Inorganic Ion Transport and Metabolism